A KEGG organism pathway
Organism: Bradyrhizobium genosp. A (Prokaryotes > Bacteria > Alphaproteobacteria > Bradyrhizobium)
Genes are placed on KEGG's reference pathway by orthology. The organism may not use every step.
Only part of this genome's gene assignments is listed here.

Reactions:
  Formamide => Ammonia. Formamide + H2O <=> Formate + Ammonia (R00524, EC 3.5.1.49). Catalysed by formamidase: fmdA (ACP2YP_38710); formamidase: ACP2YP_28335.
  alpha-Aminopropiononitrile => Alanine. alpha-Aminopropiononitrile + 2 H2O <=> Alanine + Ammonia (R03542, EC 3.5.5.1). Catalysed by nitrilase: ACP2YP_21725.
  gamma-Amino-gamma-cyanobutanoate => Glutamate. gamma-Amino-gamma-cyanobutanoate + 2 H2O <=> Glutamate + Ammonia (R01887, EC 3.5.5.1). Catalysed by nitrilase: ACP2YP_21725.
  Dhurrin => (S)-4-Hydroxymandelonitrile. Dhurrin + H2O <=> (S)-4-Hydroxymandelonitrile + beta-D-Glucose (R10035, EC 3.2.1.21). Catalysed by beta-glucosidase: ACP2YP_05075.
  Glycine <=> L-Serine. 5,10-Methylenetetrahydrofolate + Glycine + H2O <=> Tetrahydrofolate + L-Serine (R00945, EC 2.1.2.1). Catalysed by glycine hydroxymethyltransferase: glyA (ACP2YP_22515).
  Prunasin => Mandelonitrile. Prunasin + H2O <=> Mandelonitrile + D-Glucose (R02558, EC 3.2.1.21). Catalysed by beta-glucosidase: ACP2YP_05075.
  Amygdalin => Prunasin. Prunasin + D-Glucose <=> Amygdalin + H2O (R02985, EC 3.2.1.21). Catalysed by beta-glucosidase: ACP2YP_05075.
  Lotaustralin => (2R)-2-Hydroxy-2-methylbutanenitrile. Lotaustralin + H2O <=> (2R)-2-Hydroxy-2-methylbutanenitrile + beta-D-Glucose (R10039, EC 3.2.1.21). Catalysed by beta-glucosidase: ACP2YP_05075.
  Linamarin => Acetone cyanohydrin. Linamarin + H2O <=> Acetone cyanohydrin + beta-D-Glucose (R10040, EC 3.2.1.21). Catalysed by beta-glucosidase: ACP2YP_05075.

This pathway is Cyanoamino acid metabolism - Bradyrhizobium genosp. A.
KEGG pathway bgea00460
Class: Metabolism > Metabolism of other amino acids
